A KEGG organism pathway
Organism: Synechococcus elongatus PCC6301 (Prokaryotes > Bacteria > Cyanobacteriota > Synechococcus)
The steps and any description are KEGG's general ones. This genome's genes are matched to them by orthology.

[Reactions]
  UDP-N-acetyl-alpha-D-glucosamine => UDP-N-acetyl-3-(1-carboxyvinyl)-D-glucosamine. Phosphoenolpyruvate + UDP-N-acetyl-alpha-D-glucosamine <=> UDP-N-acetyl-3-(1-carboxyvinyl)-D-glucosamine + Orthophosphate (R00660, EC 2.5.1.7). Catalysed by UDP-N-acetylglucosamine 1-carboxyvinyltransferase: murZ (syc0815_c).
  UDP-N-acetyl-3-(1-carboxyvinyl)-D-glucosamine => UDP-N-acetylmuramate. UDP-N-acetylmuramate + NAD+ <=> UDP-N-acetyl-3-(1-carboxyvinyl)-D-glucosamine + NADH + H+ (R03191, EC 1.3.1.98). Catalysed by UDP-N-acetylmuramate dehydrogenase: murB (syc2351_d).
  UDP-N-acetylmuramate => UDP-N-acetylmuramoyl-L-alanine. ATP + UDP-N-acetylmuramate + L-Alanine <=> ADP + Orthophosphate + UDP-N-acetylmuramoyl-L-alanine (R03193, EC 6.3.2.8). Catalysed by UDP-N-acetylmuramate--alanine ligase: murC (syc2350_d).
  UDP-N-acetylmuramoyl-L-alanine => UDP-N-acetylmuramoyl-L-alanyl-D-glutamate. ATP + UDP-N-acetylmuramoyl-L-alanine + D-Glutamate <=> ADP + Orthophosphate + UDP-N-acetylmuramoyl-L-alanyl-D-glutamate (R02783, EC 6.3.2.9). Catalysed by UDP-N-acetylmuramoylalanine--D-glutamate ligase: murD (syc2422_c).
  UDP-N-acetylmuramoyl-L-alanyl-gamma-D-glutamyl-L-lysine + D-Alanyl-D-alanine => UDPMurNAc(oyl-L-Ala-D-gamma-Glu-L-Lys-D-Ala-D-Ala). ATP + UDP-N-acetylmuramoyl-L-alanyl-gamma-D-glutamyl-L-lysine + D-Alanyl-D-alanine <=> ADP + Orthophosphate + UDPMurNAc(oyl-L-Ala-D-gamma-Glu-L-Lys-D-Ala-D-Ala) (R04573, EC 6.3.2.10). Catalysed by UDP-N-acetylmuramoyl-tripeptide--D-alanyl-D-alanine ligase: murF (syc2253_d).
  UDPMurNAc(oyl-L-Ala-D-gamma-Glu-L-Lys-D-Ala-D-Ala) + di-trans,poly-cis-Undecaprenyl phosphate => MurAc(oyl-L-Ala-D-gamma-Glu-L-Lys-D-Ala-D-Ala)-diphospho-undecaprenol. UDPMurNAc(oyl-L-Ala-D-gamma-Glu-L-Lys-D-Ala-D-Ala) + di-trans,poly-cis-Undecaprenyl phosphate <=> UMP + MurAc(oyl-L-Ala-D-gamma-Glu-L-Lys-D-Ala-D-Ala)-diphospho-undecaprenol (R05629, EC 2.7.8.13). Catalysed by phospho-N-acetylmuramoyl-pentapeptide-transferase: mraY (syc1353_d).
  MurAc(oyl-L-Ala-D-gamma-Glu-L-Lys-D-Ala-D-Ala)-diphospho-undecaprenol => Undecaprenyl-diphospho-N-acetylmuramoyl-(N-acetylglucosamine)-L-alanyl-gamma-D-glutamyl-L-lysyl-D-alanyl-D-alanine. MurAc(oyl-L-Ala-D-gamma-Glu-L-Lys-D-Ala-D-Ala)-diphospho-undecaprenol + UDP-N-acetyl-alpha-D-glucosamine <=> Undecaprenyl-diphospho-N-acetylmuramoyl-(N-acetylglucosamine)-L-alanyl-gamma-D-glutamyl-L-lysyl-D-alanyl-D-alanine + UDP (R05662, EC 2.4.1.227). Catalysed by UDP-N-acetylglucosamine--N-acetylmuramyl-(pentapeptide) pyrophosphoryl-undecaprenol N-acetylglucosamine transferase: murG (syc1790_c).
  UDP-N-acetylmuramoyl-L-alanyl-D-glutamate => UDP-N-acetylmuramoyl-L-alanyl-gamma-D-glutamyl-meso-2,6-diaminopimelate. ATP + UDP-N-acetylmuramoyl-L-alanyl-D-glutamate + meso-2,6-Diaminoheptanedioate <=> ADP + Orthophosphate + UDP-N-acetylmuramoyl-L-alanyl-gamma-D-glutamyl-meso-2,6-diaminopimelate (R02788, EC 6.3.2.13). Catalysed by UDP-N-acetylmuramoyl-L-alanyl-D-glutamate--2,6-diaminopimelate ligase: murE (syc2470_c).
  UDP-N-acetylmuramoyl-L-alanyl-gamma-D-glutamyl-meso-2,6-diaminopimelate + D-Alanyl-D-alanine => UDP-N-acetylmuramoyl-L-alanyl-D-glutamyl-6-carboxy-L-lysyl-D-alanyl-D-alanine. ATP + UDP-N-acetylmuramoyl-L-alanyl-gamma-D-glutamyl-meso-2,6-diaminopimelate + D-Alanyl-D-alanine <=> ADP + Orthophosphate + UDP-N-acetylmuramoyl-L-alanyl-D-glutamyl-6-carboxy-L-lysyl-D-alanyl-D-alanine (R04617, EC 6.3.2.10). Catalysed by UDP-N-acetylmuramoyl-tripeptide--D-alanyl-D-alanine ligase: murF.
  UDP-N-acetylmuramoyl-L-alanyl-D-glutamyl-6-carboxy-L-lysyl-D-alanyl-D-alanine + di-trans,poly-cis-Undecaprenyl phosphate => Undecaprenyl-diphospho-N-acetylmuramoyl-L-alanyl-D-glutamyl-meso-2,6-diaminopimeloyl-D-alanyl-D-alanine. UDP-N-acetylmuramoyl-L-alanyl-D-glutamyl-6-carboxy-L-lysyl-D-alanyl-D-alanine + di-trans,poly-cis-Undecaprenyl phosphate <=> UMP + Undecaprenyl-diphospho-N-acetylmuramoyl-L-alanyl-D-glutamyl-meso-2,6-diaminopimeloyl-D-alanyl-D-alanine (R05630, EC 2.7.8.13). Catalysed by phospho-N-acetylmuramoyl-pentapeptide-transferase: mraY.
  Undecaprenyl-diphospho-N-acetylmuramoyl-L-alanyl-D-glutamyl-meso-2,6-diaminopimeloyl-D-alanyl-D-alanine => Undecaprenyl-diphospho-N-acetylmuramoyl-(N-acetylglucosamine)-L-alanyl-D-glutamyl-meso-2,6-diaminopimeloyl-D-alanyl-D-alanine. Undecaprenyl-diphospho-N-acetylmuramoyl-L-alanyl-D-glutamyl-meso-2,6-diaminopimeloyl-D-alanyl-D-alanine + UDP-N-acetyl-alpha-D-glucosamine <=> Undecaprenyl-diphospho-N-acetylmuramoyl-(N-acetylglucosamine)-L-alanyl-D-glutamyl-meso-2,6-diaminopimeloyl-D-alanyl-D-alanine + UDP (R05032, EC 2.4.1.227). Catalysed by UDP-N-acetylglucosamine--N-acetylmuramyl-(pentapeptide) pyrophosphoryl-undecaprenol N-acetylglucosamine transferase: murG.
  UDP-N-acetyl-3-(1-carboxyvinyl)-D-glucosamine => UDP-N-acetylmuramate. UDP-N-acetylmuramate + NADP+ <=> UDP-N-acetyl-3-(1-carboxyvinyl)-D-glucosamine + NADPH + H+ (R03192, EC 1.3.1.98). Catalysed by UDP-N-acetylmuramate dehydrogenase: murB.
  D-Alanine <=> D-Alanyl-D-alanine. ATP + 2 D-Alanine <=> ADP + Orthophosphate + D-Alanyl-D-alanine (R01150, EC 6.3.2.4). Catalysed by D-alanine-D-alanine ligase: syc1730_c.
  trans,trans-Farnesyl diphosphate => di-trans,poly-cis-Undecaprenyl diphosphate. trans,trans-Farnesyl diphosphate + 8 Isopentenyl diphosphate <=> di-trans,poly-cis-Undecaprenyl diphosphate + 8 Diphosphate (R06447, EC 2.5.1.31). Catalysed by undecaprenyl diphosphate synthase: uppS (syc1249_c).
  di-trans,poly-cis-Undecaprenyl diphosphate => di-trans,poly-cis-Undecaprenyl phosphate. di-trans,poly-cis-Undecaprenyl diphosphate + H2O <=> di-trans,poly-cis-Undecaprenyl phosphate + Orthophosphate (R05627, EC 3.6.1.27). Catalysed by undecaprenyl-diphosphatase: cacA (syc2128_c).

[Other genes on the map]
  pbpA (syc0752_c): penicillin binding protein 1A [K05366; EC 2.4.99.28, 3.4.16.4]
  ftsW (syc1189_d): cell division protein FtsW [K03588; EC 2.4.99.28]
  rodA (syc0445_d): probable rod shape determining protein [K05837; EC 2.4.99.28]
  syc0943_d: penicillin-binding protein [K05515; EC 3.4.16.4]
  syc1037_d: penicillin-binding protein [K03587; EC 3.4.16.4]
  dacB (syc2160_c): probable D-alanyl-D-alanine carboxypeptidase [K07259; EC 3.4.16.4, 3.4.21.-]
  vanY (syc2418_c): putative carboxypeptidase [K07260; EC 3.4.17.14]

[Compounds on the reference map, across all species]
UDP-N-acetyl-alpha-D-glucosamine; D-Alanine; trans,trans-Farnesyl diphosphate; UDP-N-acetylmuramoyl-L-alanyl-D-glutamate; D-Alanyl-D-alanine; UDP-N-acetylmuramate; UDP-N-acetylmuramoyl-L-alanine; di-trans,poly-cis-Undecaprenyl diphosphate; UDP-N-acetyl-3-(1-carboxyvinyl)-D-glucosamine; UDPMurNAc(oyl-L-Ala-D-gamma-Glu-L-Lys-D-Ala-D-Ala); MurAc(oyl-L-Ala-D-gamma-Glu-L-Lys-D-Ala-D-Ala)-diphospho-undecaprenol; UDP-N-acetylmuramoyl-L-alanyl-gamma-D-glutamyl-meso-2,6-diaminopimelate; UDP-N-acetylmuramoyl-L-alanyl-D-glutamyl-6-carboxy-L-lysyl-D-alanyl-D-alanine; UDP-N-acetylmuramoyl-L-alanyl-gamma-D-glutamyl-L-lysine; Undecaprenyl-diphospho-N-acetylmuramoyl-(N-acetylglucosamine)-L-alanyl-gamma-D-glutamyl-L-lysyl-D-alanyl-D-alanine; Undecaprenyl-diphospho-N-acetylmuramoyl-(N-acetylglucosamine)-L-alanyl-D-isoglutaminyl-L-lysyl-D-alanyl-D-alanine; Undecaprenyl-diphospho-N-acetylmuramoyl-(N-acetylglucosamine)-L-alanyl-D-isoglutaminyl-L-lysyl-(glycyl)5-D-alanyl-D-alanine; Crosslinked peptidoglycan; Undecaprenyl-diphospho-N-acetylmuramoyl-L-alanyl-D-glutamyl-meso-2,6-diaminopimeloyl-D-alanyl-D-alanine; Undecaprenyl-diphospho-N-acetylmuramoyl-(N-acetylglucosamine)-L-alanyl-D-glutamyl-meso-2,6-diaminopimeloyl-D-alanyl-D-alanine; Undecaprenyl-diphospho-N-acetylmuramoyl-(N-acetylglucosamine)-L-alanyl-D-isoglutaminyl-L-lysyl-(glycyl)-D-alanyl-D-alanine; Undecaprenyl-diphospho-N-acetylmuramoyl-(N-acetylglucosamine)-L-alanyl-D-isoglutaminyl-L-lysyl-(glycyl)3-D-alanyl-D-alanine; Undecaprenyl-diphospho-N-acetylmuramoyl-(N-acetylglucosamine)-L-alanyl-gamma-D-glutamyl-L-lysyl-(L-alanyl-L-alanyl)-D-alanyl-D-alanine; Undecaprenyl-diphospho-N-acetylmuramoyl-(N-acetylglucosamine)-L-alanyl-gamma-D-glutamyl-L-lysyl-(L-alanyl)-D-alanyl-D-alanine; di-trans,poly-cis-Undecaprenyl phosphate; di-trans,poly-cis-Undecaprenol; UDP-N-acetyl-alpha-D-muramoyl-L-alanyl-L-glutamate

Name of this pathway: Peptidoglycan biosynthesis - Synechococcus elongatus PCC6301
KEGG pathway syc00550
Class: Metabolism > Glycan biosynthesis and metabolism

Peptidoglycan is a macromolecule made of long aminosugar strands cross-linked by short peptides. It forms the cell wall in bacteria surrounding the cytoplasmic membrane. The glycan strands are typically comprised of repeating N-acetylglucosamine (GlcNAc) and N-acetylmuramic acid (MurNAc) disaccharides. Each MurNAc is linked to a peptide of three to five amino acid residues. Disaccharide subunits are first assembled on the cytoplasmic side of the bacterial membrane on a polyisoprenoid anchor (lipid I and II). Polymerization of disaccharide subunits by transglycosylases and cross-linking of glycan strands by transpeptidases occur on the other side of the membrane. Bacterial cell wall biosynthesis inhibitors form a major class of antibiotics.

[Related pathways]
  D-Amino acid metabolism; Amino sugar and nucleotide sugar metabolism; Terpenoid backbone biosynthesis
